A KEGG organism pathway
Organism: Bombus terrestris (buff-tailed bumblebee) (Eukaryotes > Animals > Insects > Hymenoptera)
Derived from the reference map by orthology, which does not show that the pathway is active here.

[Reaction sequence 1]
1) beta-D-Glucose 6-phosphate <=> D-Glucono-1,5-lactone 6-phosphate. beta-D-Glucose 6-phosphate + NADP+ <=> D-Glucono-1,5-lactone 6-phosphate + NADPH + H+ (R02736, EC 1.1.1.363, 1.1.1.49). Catalysed by glucose-6-phosphate 1-dehydrogenase: Zw (100648124). Alternatively: beta-D-Glucose 6-phosphate + NAD+ <=> D-Glucono-1,5-lactone 6-phosphate + NADH + H+ (R10907, EC 1.1.1.363). Catalysed by glucose-6-phosphate 1-dehydrogenase: Zw.
2) D-Glucono-1,5-lactone 6-phosphate <=> 6-Phospho-D-gluconate. D-Glucono-1,5-lactone 6-phosphate + H2O <=> 6-Phospho-D-gluconate (R02035, EC 3.1.1.31). Catalysed by 6-phosphogluconolactonase: Pgls (100647184).
3) 6-Phospho-D-gluconate <=> D-Ribulose 5-phosphate. 6-Phospho-D-gluconate + NADP+ <=> D-Ribulose 5-phosphate + CO2 + NADPH + H+ (R01528, EC 1.1.1.44). Catalysed by 6-phosphogluconate dehydrogenase: Pgd (100645214). Alternatively: 6-Phospho-D-gluconate + NAD+ <=> D-Ribulose 5-phosphate + CO2 + NADH + H+ (R10221, EC 1.1.1.343). Catalysed by 6-phosphogluconate dehydrogenase: Pgd.
4) D-Ribulose 5-phosphate <=> D-Xylulose 5-phosphate (R01529, EC 5.1.3.1). Catalysed by ribulose-phosphate 3-epimerase: Rpe (100646306).
5) From the product of step 3: D-Ribulose 5-phosphate <=> D-Ribose 5-phosphate. D-Ribose 5-phosphate <=> D-Ribulose 5-phosphate (R01056, EC 5.3.1.6). Catalysed by ribose 5-phosphate isomerase A: Rpi (100643097).
6) D-Ribose 5-phosphate + D-Xylulose 5-phosphate <=> Sedoheptulose 7-phosphate + D-Glyceraldehyde 3-phosphate. Sedoheptulose 7-phosphate + D-Glyceraldehyde 3-phosphate <=> D-Ribose 5-phosphate + D-Xylulose 5-phosphate (R01641, EC 2.2.1.1). Catalysed by transketolase: 100649799.
7) Sedoheptulose 7-phosphate + D-Glyceraldehyde 3-phosphate <=> D-Erythrose 4-phosphate + D-Fructose 6-phosphate (R08575, EC 2.2.1.2). Catalysed by transaldolase: Taldo (100651996).
8) D-Erythrose 4-phosphate + D-Xylulose 5-phosphate <=> D-Fructose 6-phosphate + D-Glyceraldehyde 3-phosphate. D-Fructose 6-phosphate + D-Glyceraldehyde 3-phosphate <=> D-Erythrose 4-phosphate + D-Xylulose 5-phosphate (R01067, EC 2.2.1.1). Catalysed by transketolase: 100649799.
9) D-Fructose 6-phosphate <=> alpha-D-Glucose 6-phosphate. alpha-D-Glucose 6-phosphate <=> D-Fructose 6-phosphate (R13199, EC 5.3.1.9). Catalysed by glucose-6-phosphate isomerase: Pgi (100643448).
10) alpha-D-Glucose 6-phosphate <=> beta-D-Glucose 6-phosphate (R02739, EC 5.1.3.15, 5.3.1.9). Catalysed by glucose-6-phosphate 1-epimerase: 100652082; glucose-6-phosphate isomerase: Pgi.

[Reaction sequence 2 (genes listed for only part of it)]
1) CO2 + D-Ribulose 1,5-bisphosphate <=> 3-Phospho-D-glycerate. Reaction R00024. No gene is listed for this step.
2) 3-Phospho-D-glycerate <=> 3-Phospho-D-glyceroyl phosphate. ATP + 3-Phospho-D-glycerate <=> ADP + 3-Phospho-D-glyceroyl phosphate (R01512, EC 2.7.2.3). Catalysed by phosphoglycerate kinase: Pgk (100645172).
3) 3-Phospho-D-glyceroyl phosphate <=> D-Glyceraldehyde 3-phosphate. D-Glyceraldehyde 3-phosphate + Orthophosphate + NAD+ <=> 3-Phospho-D-glyceroyl phosphate + NADH + H+ (R01061, EC 1.2.1.12). Catalysed by glyceraldehyde 3-phosphate dehydrogenase (phosphorylating): 100648830, 100651765.
4) D-Glyceraldehyde 3-phosphate <=> Glycerone phosphate (R01015, EC 5.3.1.1). Catalysed by triosephosphate isomerase (TIM): Tpi (100645419).
5) D-Glyceraldehyde 3-phosphate + Glycerone phosphate <=> D-Fructose 1,6-bisphosphate. D-Fructose 1,6-bisphosphate <=> Glycerone phosphate + D-Glyceraldehyde 3-phosphate (R01068, EC 4.1.2.13). Catalysed by fructose-bisphosphate aldolase, class I: 100644112, Ald1 (100646763).
6) D-Fructose 1,6-bisphosphate <=> D-Fructose 6-phosphate. D-Fructose 1,6-bisphosphate + H2O <=> D-Fructose 6-phosphate + Orthophosphate (R00762, EC 3.1.3.11). Catalysed by fructose-1,6-bisphosphatase I: fbp (100650704).
7) D-Fructose 6-phosphate + D-Glyceraldehyde 3-phosphate <=> D-Erythrose 4-phosphate + D-Xylulose 5-phosphate. Reaction R01067 (100649799), as in step 8 of reaction sequence 1.
8) D-Erythrose 4-phosphate + Glycerone phosphate <=> Sedoheptulose 1,7-bisphosphate. Sedoheptulose 1,7-bisphosphate <=> Glycerone phosphate + D-Erythrose 4-phosphate (R01829, EC 4.1.2.13). Catalysed by fructose-bisphosphate aldolase, class I: 100644112, Ald1.
9) From the product of step 7: D-Erythrose 4-phosphate + D-Fructose 6-phosphate <=> Sedoheptulose 7-phosphate + D-Glyceraldehyde 3-phosphate. Reaction R08575 (Taldo), as in step 7 of reaction sequence 1.
10) From the product of step 8: Sedoheptulose 1,7-bisphosphate <=> Sedoheptulose 7-phosphate. Reaction R01845. No gene is listed for this step.
11) Sedoheptulose 7-phosphate + D-Glyceraldehyde 3-phosphate <=> D-Ribose 5-phosphate + D-Xylulose 5-phosphate. Reaction R01641 (100649799), as in step 6 of reaction sequence 1.
12) D-Ribose 5-phosphate <=> D-Ribulose 5-phosphate. Reaction R01056 (Rpi), as in step 5 of reaction sequence 1.
13) From the product of step 11: D-Xylulose 5-phosphate <=> D-Ribulose 5-phosphate. Reaction R01529 (Rpe), as in step 4 of reaction sequence 1.
14) D-Ribulose 5-phosphate <=> D-Ribulose 1,5-bisphosphate. Reaction R01523. No gene is listed for this step.

[Further reactions]
Acetyl-CoA <=> Malonyl-CoA. ATP + Acetyl-CoA + HCO3- <=> ADP + Orthophosphate + Malonyl-CoA (R00742, EC 6.4.1.2). Catalysed by acetyl-CoA carboxylase / biotin carboxylase 1: ACC (100647039).
3-Hydroxypropionyl-CoA <=> Propenoyl-CoA. 3-Hydroxypropionyl-CoA <=> Propenoyl-CoA + H2O (R03045, EC 4.2.1.17). Catalysed by enoyl-CoA hydratase: Echs1 (100643996); enoyl-CoA hydratase / long-chain 3-hydroxyacyl-CoA dehydrogenase: Mtpalpha (100642892).
Succinate <=> Fumarate. Quinone + Succinate <=> Hydroquinone + Fumarate (R02164, EC 1.3.5.1). Catalysed by succinate dehydrogenase (ubiquinone) flavoprotein subunit: 100642710, SdhA (100644194); succinate dehydrogenase (ubiquinone) iron-sulfur subunit: 100649650, SdhB (100650758); succinate dehydrogenase (ubiquinone) cytochrome b560 subunit: 100647436; succinate dehydrogenase (ubiquinone) membrane anchor subunit: SdhD (100650698).
Fumarate <=> (S)-Malate. (S)-Malate <=> Fumarate + H2O (R01082, EC 4.2.1.2). Catalysed by fumarate hydratase, class II: 100647385.
Crotonoyl-CoA <=> (S)-3-Hydroxybutanoyl-CoA. (S)-3-Hydroxybutanoyl-CoA <=> Crotonoyl-CoA + H2O (R03026, EC 4.2.1.17). Catalysed by enoyl-CoA hydratase: Echs1; enoyl-CoA hydratase / long-chain 3-hydroxyacyl-CoA dehydrogenase: Mtpalpha.
Acetoacetyl-CoA <=> Acetyl-CoA. 2 Acetyl-CoA <=> CoA + Acetoacetyl-CoA (R00238, EC 2.3.1.9). Catalysed by acetyl-CoA C-acetyltransferase: Acat1 (100647249), Acat2 (100648426).
Pyruvate <=> Oxaloacetate. ATP + Pyruvate + HCO3- <=> ADP + Orthophosphate + Oxaloacetate (R00344, EC 6.4.1.1). Catalysed by pyruvate carboxylase: PCB (100648453).
Oxaloacetate <=> (S)-Malate. (S)-Malate + NAD+ <=> Oxaloacetate + NADH + H+ (R00342, EC 1.1.1.37). Catalysed by malate dehydrogenase: 100649023, Mdh1 (100649206); malate dehydrogenase: Mdh2 (100646150), 100649488, 100650538.
2-Oxoglutarate <=> Isocitrate. Isocitrate + NADP+ <=> 2-Oxoglutarate + CO2 + NADPH + H+ (R00267, EC 1.1.1.42). Catalysed by isocitrate dehydrogenase: Idh (100651170).
Isocitrate <=> cis-Aconitate. Isocitrate <=> cis-Aconitate + H2O (R01900, EC 4.2.1.3). Catalysed by aconitate hydratase: 100645849, 100651936.
cis-Aconitate <=> Citrate. Citrate <=> cis-Aconitate + H2O (R01325, EC 4.2.1.3). Catalysed by aconitate hydratase: 100645849, 100651936.
Citrate <=> Acetyl-CoA. ATP + Citrate + CoA <=> ADP + Orthophosphate + Acetyl-CoA + Oxaloacetate (R00352, EC 2.3.3.8). Catalysed by ATP citrate (pro-S)-lyase: ATPCL (100650219).
Oxaloacetate + Acetyl-CoA <=> Citrate. Citrate + CoA <=> Acetyl-CoA + H2O + Oxaloacetate (R00351, EC 2.3.3.1). Catalysed by citrate synthase: 100644233, kdn (100645344), 105666361.
Isocitrate <=> Oxalosuccinate. Isocitrate + NADP+ <=> Oxalosuccinate + NADPH + H+ (R01899, EC 1.1.1.42). Catalysed by isocitrate dehydrogenase: Idh.
Oxalosuccinate <=> 2-Oxoglutarate. Oxalosuccinate <=> 2-Oxoglutarate + CO2 (R00268, EC 1.1.1.42). Catalysed by isocitrate dehydrogenase: Idh.
2-Oxoglutarate <=> L-Glutamate. L-Glutamate + NADP+ + H2O <=> 2-Oxoglutarate + Ammonia + NADPH + H+ (R00248, EC 1.4.1.3). Catalysed by glutamate dehydrogenase (NAD(P)+): Gdh (100650055).
Glutaryl-CoA <=> Crotonoyl-CoA. Glutaryl-CoA + Electron-transferring flavoprotein <=> Crotonoyl-CoA + Reduced electron-transferring flavoprotein + CO2 (R02488, EC 1.3.8.6). Catalysed by glutaryl-CoA dehydrogenase: 100651459.
L-2-Aminoadipate <=> 2-Oxoadipate. L-2-Aminoadipate + 2-Oxoglutarate <=> 2-Oxoadipate + L-Glutamate (R01939, EC 2.6.1.39). Catalysed by kynurenine/2-aminoadipate aminotransferase: 100645702, 100649409.
Glycine <=> L-Serine. 5,10-Methylenetetrahydrofolate + Glycine + H2O <=> Tetrahydrofolate + L-Serine (R00945, EC 2.1.2.1). Catalysed by glycine hydroxymethyltransferase: Shmt (100651292).
L-Serine <=> Hydroxypyruvate. L-Serine + Glyoxylate <=> Hydroxypyruvate + Glycine (R00588, EC 2.6.1.45). Catalysed by alanine-glyoxylate transaminase / serine-glyoxylate transaminase / serine-pyruvate transaminase: Agxt (100650561).
Hydroxypyruvate <=> D-Glycerate. D-Glycerate + NAD+ <=> Hydroxypyruvate + NADH + H+ (R01388, EC 1.1.1.81). Catalysed by glyoxylate/hydroxypyruvate reductase: 100647868, 100651052.
D-Glycerate <=> 2-Phospho-D-glycerate. D-Glycerate + ATP <=> 2-Phospho-D-glycerate + ADP (R08572, EC 2.7.1.165). Catalysed by glycerate 2-kinase: 100645084, 100650160.
2-Phospho-D-glycerate <=> Phosphoenolpyruvate. 2-Phospho-D-glycerate <=> Phosphoenolpyruvate + H2O (R00658, EC 4.2.1.11). Catalysed by enolase 1/2/3: Eno (100648533).
5-Carboxy-2-pentenoyl-CoA <=> (3S)-3-Hydroxyadipyl-CoA. 5-Carboxy-2-pentenoyl-CoA + H2O <=> (3S)-3-Hydroxyadipyl-CoA (R06942, EC 4.2.1.17). Catalysed by enoyl-CoA hydratase: Echs1; enoyl-CoA hydratase / long-chain 3-hydroxyacyl-CoA dehydrogenase: Mtpalpha.
Oxaloacetate <=> L-Aspartate. L-Aspartate + 2-Oxoglutarate <=> Oxaloacetate + L-Glutamate (R00355, EC 2.6.1.1). Catalysed by aspartate aminotransferase, cytoplasmic: Got1 (100649476); aspartate aminotransferase, mitochondrial: Got2 (100648774).
Pyruvate <=> L-Alanine. L-Alanine + 2-Oxoglutarate <=> Pyruvate + L-Glutamate (R00258, EC 2.6.1.2). Catalysed by alanine transaminase: 100648266.
Acetate <=> Acetyl-CoA. ATP + Acetate + CoA <=> AMP + Diphosphate + Acetyl-CoA (R00235, EC 6.2.1.1). Catalysed by acetyl-CoA synthetase: AcCoAS (100648538).
Formate + Tetrahydrofolate <=> 10-Formyltetrahydrofolate. Tetrahydrofolate + Formate + ATP <=> ADP + Orthophosphate + 10-Formyltetrahydrofolate (R00943, EC 6.3.4.3). Catalysed by methylenetetrahydrofolate dehydrogenase (NADP+) / methenyltetrahydrofolate cyclohydrolase / formyltetrahydrofolate synthetase: pug (100644014).
10-Formyltetrahydrofolate <=> 5,10-Methenyltetrahydrofolate. 5,10-Methenyltetrahydrofolate + H2O <=> 10-Formyltetrahydrofolate + H+ (R01655, EC 3.5.4.9). Catalysed by methylenetetrahydrofolate dehydrogenase (NADP+) / methenyltetrahydrofolate cyclohydrolase / formyltetrahydrofolate synthetase: pug.
5,10-Methenyltetrahydrofolate <=> 5,10-Methylenetetrahydrofolate. 5,10-Methylenetetrahydrofolate + NADP+ <=> 5,10-Methenyltetrahydrofolate + NADPH (R01220, EC 1.5.1.5). Catalysed by methylenetetrahydrofolate dehydrogenase (NADP+) / methenyltetrahydrofolate cyclohydrolase / formyltetrahydrofolate synthetase: pug.
(2R)-3-Sulfolactate <=> 3-Sulfopyruvate. (2R)-3-Sulfolactate + NAD+ <=> 3-Sulfopyruvate + NADH + H+ (R07136, EC 1.1.1.37). Catalysed by malate dehydrogenase: 100649023, Mdh1; malate dehydrogenase: Mdh2, 100649488, 100650538.
3-Oxopropanoate <=> Acetyl-CoA. 3-Oxopropanoate + CoA + NAD+ <=> Acetyl-CoA + CO2 + NADH + H+ (R00705, EC 1.2.1.18, 1.2.1.27). Catalysed by malonate-semialdehyde dehydrogenase (acetylating) / methylmalonate-semialdehyde dehydrogenase: 100642261.
3-Oxopropanoate <=> Acetyl-CoA. 3-Oxopropanoate + CoA + NADP+ <=> Acetyl-CoA + CO2 + NADPH + H+ (R00706, EC 1.2.1.18). Catalysed by malonate-semialdehyde dehydrogenase (acetylating) / methylmalonate-semialdehyde dehydrogenase: 100642261.
Glycerone <=> Glycerone phosphate. ATP + Glycerone <=> ADP + Glycerone phosphate (R01011, EC 2.7.1.29). Catalysed by triose/dihydroxyacetone kinase / FAD-AMP lyase (cyclizing): 100646642, 100647598.
D-Fructose 6-phosphate <=> D-Fructose 1,6-bisphosphate. ATP + D-Fructose 6-phosphate <=> ADP + D-Fructose 1,6-bisphosphate (R00756, EC 2.7.1.11). Catalysed by 6-phosphofructokinase 1: Pfk (100648793).
(S)-Malate <=> Pyruvate + CO2. (S)-Malate + NADP+ <=> Pyruvate + CO2 + NADPH + H+ (R00216, EC 1.1.1.40). Catalysed by malate dehydrogenase (oxaloacetate-decarboxylating)(NADP+): 100642264, Men (100648375).
Sulfate <=> Adenylyl sulfate. ATP + Sulfate <=> Diphosphate + Adenylyl sulfate (R00529, EC 2.7.7.4). Catalysed by 3'-phosphoadenosine 5'-phosphosulfate synthase: Papss (100645398), 100646080.
Adenylyl sulfate <=> 3'-Phosphoadenylyl sulfate. ATP + Adenylyl sulfate <=> ADP + 3'-Phosphoadenylyl sulfate (R00509, EC 2.7.1.25). Catalysed by 3'-phosphoadenosine 5'-phosphosulfate synthase: Papss, 100646080.
Acetaldehyde <=> Acetate. Acetaldehyde + NAD+ + H2O <=> Acetate + NADH + H+ (R00710, EC 1.2.1.3). Catalysed by aldehyde dehydrogenase (NAD+): Aldh (100646181), Aldh-III (100646182), 100648346; aldehyde dehydrogenase family 7 member A1: Aldh7A1 (100648169).
Acetaldehyde <=> Acetate. Acetaldehyde + NADP+ + H2O <=> Acetate + NADPH + H+ (R00711, EC 1.2.1.5). Catalysed by aldehyde dehydrogenase (NAD(P)+): Aldh-III.
Glycolate <=> Glyoxylate. Glycolate + NADP+ <=> Glyoxylate + NADPH + H+ (R00465, EC 1.1.1.79). Catalysed by glyoxylate/hydroxypyruvate reductase: 100647868, 100651052.
Glycolate <=> Glyoxylate. Glycolate + Oxygen <=> Glyoxylate + Hydrogen peroxide (R00475, EC 1.1.3.15). Catalysed by (S)-2-hydroxy-acid oxidase: Hao (100646060).
3-Hydroxypropanoate <=> 3-Oxopropanoate. 3-Hydroxypropanoate + NAD+ <=> 3-Oxopropanoate + NADH + H+ (R01608, EC 1.1.1.59). Catalysed by 3-hydroxyisobutyrate/3-hydroxypropionate dehydrogenase: 100650674.
Succinate <=> Succinyl-CoA. ITP + Succinate + CoA <=> IDP + Orthophosphate + Succinyl-CoA (R00727, EC 6.2.1.4). Catalysed by succinyl-CoA synthetase alpha subunit: Scsalpha1 (100652037); succinyl-CoA synthetase beta subunit: 100647240, 100647358, ScsbetaG (105666446).
Fumarate + Acetoacetate <=> 4-Fumarylacetoacetate. Acetoacetate + Fumarate <=> 4-Fumarylacetoacetate + H2O (R01364, EC 3.7.1.2). Catalysed by fumarylacetoacetase: Faa (100644819).
Pyruvate <=> Phosphoenolpyruvate. ATP + Pyruvate <=> ADP + Phosphoenolpyruvate (R00200, EC 2.7.1.40). Catalysed by pyruvate kinase: 100649132, 105667204.
Pyruvate <=> Acetyl-CoA. Pyruvate + CoA + NAD+ <=> Acetyl-CoA + CO2 + NADH + H+ (R00209, EC 1.2.1.104). Catalysed by pyruvate dehydrogenase E1 component subunit alpha: 100643255, 100647849; pyruvate dehydrogenase E1 component subunit beta: Pdhb (100645621); dihydrolipoyl dehydrogenase: 100650740; pyruvate dehydrogenase E2 component (dihydrolipoyllysine-residue acetyltransferase): 100645547, muc (105666292).
Succinate semialdehyde <=> Succinate. Succinate semialdehyde + NAD+ + H2O <=> Succinate + NADH + H+ (R00713, EC 1.2.1.24). Catalysed by succinate-semialdehyde dehydrogenase: Ssadh (100648985).
Oxaloacetate <=> Phosphoenolpyruvate. GTP + Oxaloacetate <=> GDP + Phosphoenolpyruvate + CO2 (R00431, EC 4.1.1.32). Catalysed by phosphoenolpyruvate carboxykinase (GTP): 100631088.
Oxaloacetate <=> Phosphoenolpyruvate. ITP + Oxaloacetate <=> IDP + Phosphoenolpyruvate + CO2 (R00726, EC 4.1.1.32). Catalysed by phosphoenolpyruvate carboxykinase (GTP): 100631088.
L-Glutamate <=> L-Glutamine. 2 L-Glutamate + NAD+ <=> L-Glutamine + 2-Oxoglutarate + NADH + H+ (R00093, EC 1.4.1.14). Catalysed by glutamate synthase (NADH): 100648506.
L-Glutamate <=> 2-Oxoglutarate. L-Glutamate + NAD+ + H2O <=> 2-Oxoglutarate + Ammonia + NADH + H+ (R00243, EC 1.4.1.3). Catalysed by glutamate dehydrogenase (NAD(P)+): Gdh.
2-Oxoglutarate <=> Succinyl-CoA. 2-Oxoglutarate + CoA + NAD+ <=> Succinyl-CoA + CO2 + NADH + H+ (R08549, EC 1.2.1.105). Catalysed by 2-oxoglutarate dehydrogenase E1 component: Nc73EF (100646187), 100646786; dihydrolipoyl dehydrogenase: 100650740; 2-oxoglutarate dehydrogenase E2 component (dihydrolipoamide succinyltransferase): 100651798.
L-Glutamate <=> 4-Aminobutanoate. L-Glutamate <=> 4-Aminobutanoate + CO2 (R00261, EC 4.1.1.15). Catalysed by glutamate decarboxylase: Gad1 (100649229).
4-Aminobutanoate <=> Succinate semialdehyde. 4-Aminobutanoate + 2-Oxoglutarate <=> Succinate semialdehyde + L-Glutamate (R01648, EC 2.6.1.19). Catalysed by 4-aminobutyrate aminotransferase / (S)-3-amino-2-methylpropionate transaminase: 100646774, Gabat (100648639).
L-Glutamate <=> L-Glutamyl-tRNA(Glu). tRNA(Glu) + L-Glutamate + ATP <=> L-Glutamyl-tRNA(Glu) + Diphosphate + AMP (R05578, EC 6.1.1.17). Catalysed by glutamyl-tRNA synthetase: GluRS-m (100644278); bifunctional glutamyl/prolyl-tRNA synthetase: GluProRS (100645732).
5-Aminolevulinate <=> Porphobilinogen. 2 5-Aminolevulinate <=> Porphobilinogen + 2 H2O (R00036, EC 4.2.1.24). Catalysed by porphobilinogen synthase: Hsc70-3 (100644323).
Porphobilinogen <=> Hydroxymethylbilane. 4 Porphobilinogen + H2O <=> Hydroxymethylbilane + 4 Ammonia (R00084, EC 2.5.1.61). Catalysed by hydroxymethylbilane synthase: l(3)02640 (100651152).
Hydroxymethylbilane <=> Uroporphyrinogen III. Hydroxymethylbilane <=> Uroporphyrinogen III + H2O (R03165, EC 4.2.1.75). Catalysed by uroporphyrinogen-III synthase: Uros1 (100649134).
Isocitrate <=> 2-Oxoglutarate. Isocitrate + NAD+ <=> 2-Oxoglutarate + CO2 + NADH + H+ (R00709, EC 1.1.1.41). Catalysed by isocitrate dehydrogenase (NAD+): Idh3a (100642724), Idh3b (100646694), Idh3g (100651051).
3-Phospho-D-glycerate <=> 3-Phosphonooxypyruvate. 3-Phospho-D-glycerate + NAD+ <=> 3-Phosphonooxypyruvate + NADH + H+ (R01513, EC 1.1.1.95). Catalysed by D-3-phosphoglycerate dehydrogenase / 2-oxoglutarate reductase: 100648957.
D-Ribose 5-phosphate <=> 5-Phospho-alpha-D-ribose 1-diphosphate. ATP + D-Ribose 5-phosphate <=> AMP + 5-Phospho-alpha-D-ribose 1-diphosphate (R01049, EC 2.7.6.1). Catalysed by ribose-phosphate pyrophosphokinase: Prps (100644253).
L-2-Aminoadipate 6-semialdehyde <=> L-2-Aminoadipate. L-2-Aminoadipate 6-semialdehyde + NAD+ + H2O <=> L-2-Aminoadipate + NADH + H+ (R03102, EC 1.2.1.31). Catalysed by aldehyde dehydrogenase family 7 member A1: Aldh7A1.
L-2-Aminoadipate 6-semialdehyde <=> L-2-Aminoadipate. L-2-Aminoadipate 6-semialdehyde + NADP+ + H2O <=> L-2-Aminoadipate + NADPH + H+ (R03103, EC 1.2.1.31). Catalysed by aldehyde dehydrogenase family 7 member A1: Aldh7A1.
L-Serine <=> 5,10-Methylenetetrahydromethanopterin. L-Serine + 5,6,7,8-Tetrahydromethanopterin <=> 5,10-Methylenetetrahydromethanopterin + Glycine + H2O (R09099, EC 2.1.2.1). Catalysed by glycine hydroxymethyltransferase: Shmt.
2-Phospho-D-glycerate <=> 3-Phospho-D-glycerate (R01518, EC 5.4.2.11). Catalysed by 2,3-bisphosphoglycerate-dependent phosphoglycerate mutase: Pglym78 (100651143).
alpha-D-Glucose 6-phosphate <=> beta-D-Fructose 6-phosphate (R02740, EC 5.3.1.9). Catalysed by glucose-6-phosphate isomerase: Pgi.
Homogentisate <=> 4-Maleylacetoacetate. Homogentisate + Oxygen <=> 4-Maleylacetoacetate (R02519, EC 1.13.11.5). Catalysed by homogentisate 1,2-dioxygenase: hgo (100651987).
4-Maleylacetoacetate <=> 4-Fumarylacetoacetate (R03181, EC 5.2.1.2). Catalysed by maleylacetoacetate isomerase: 100651600.
S-(Hydroxymethyl)glutathione <=> S-Formylglutathione. S-(Hydroxymethyl)glutathione + NAD+ <=> S-Formylglutathione + NADH + H+ (R06983, EC 1.1.1.284). Catalysed by S-(hydroxymethyl)glutathione dehydrogenase / alcohol dehydrogenase: Fdh (100643155).
S-Formylglutathione <=> Formate. S-Formylglutathione + H2O <=> Formate + Glutathione (R00527, EC 3.1.2.12). Catalysed by S-formylglutathione hydrolase: 105666056.
5-Methyltetrahydrofolate <=> 5,10-Methylenetetrahydrofolate. 5-Methyltetrahydrofolate + NADP+ <=> 5,10-Methylenetetrahydrofolate + NADPH + H+ (R01224, EC 1.5.1.53). Catalysed by methylenetetrahydrofolate reductase (NADPH): 100645686.
Xanthine <=> Urate. Xanthine + NAD+ + H2O <=> Urate + NADH + H+ (R02103, EC 1.17.1.4). Catalysed by xanthine dehydrogenase/oxidase: 100645396, ry (100650366).
Ammonia <=> L-Glutamine. ATP + L-Glutamate + Ammonia <=> ADP + Orthophosphate + L-Glutamine (R00253, EC 6.3.1.2). Catalysed by glutamine synthetase: Gs2 (100650889).
3'-Phosphoadenylyl sulfate <=> Adenylyl sulfate. 3'-Phosphoadenylyl sulfate + H2O <=> Adenylyl sulfate + Orthophosphate (R00508, EC 3.1.3.7). Catalysed by 3'(2'), 5'-bisphosphate nucleotidase: 100644520; Golgi-resident PAP phosphatase: 100649019.
Sulfite <=> Sulfate. Sulfite + Oxygen + H2O <=> Sulfate + Hydrogen peroxide (R00533, EC 1.8.3.1). Catalysed by sulfite oxidase: shop (100651935).
Hydrogen sulfide <=> S-Sulfanylglutathione. Hydrogen sulfide + Glutathione + Quinone <=> S-Sulfanylglutathione + Hydroquinone (R11929, EC 1.8.5.8). Catalysed by eukaryotic sulfide quinone oxidoreductase: Sqor (100642939).
S-Sulfanylglutathione <=> Sulfite. S-Sulfanylglutathione + Oxygen + H2O <=> Glutathione + Sulfite (R08678, EC 1.13.11.18). Catalysed by sulfur dioxygenase: 100647153, sprt (100650307).
Methanethiol <=> Hydrogen sulfide. Methanethiol + Oxygen + H2O <=> Hydrogen sulfide + Formaldehyde + Hydrogen peroxide (R01851, EC 1.8.3.4). Catalysed by methanethiol oxidase: 100646517.
D-Glucose 1-phosphate <=> UDP-glucose. UTP + D-Glucose 1-phosphate <=> Diphosphate + UDP-glucose (R00289, EC 2.7.7.9). Catalysed by UTP--glucose-1-phosphate uridylyltransferase: UGP (100642664).
UDP-glucose <=> UDP-glucuronate. UDP-glucose + H2O + 2 NAD+ <=> UDP-glucuronate + 2 NADH + 2 H+ (R00286, EC 1.1.1.22). Catalysed by UDPglucose 6-dehydrogenase: sgl (100647643).
O-Phospho-L-serine <=> L-Serine. O-Phospho-L-serine + H2O <=> L-Serine + Orthophosphate (R00582, EC 3.1.3.3). Catalysed by phosphoserine phosphatase: aay (100643511).
Ethanol <=> Acetaldehyde. Ethanol + NADP+ <=> Acetaldehyde + NADPH + H+ (R00746, EC 1.1.1.2). Catalysed by alcohol dehydrogenase (NADP+): 100650978, 100651197.
Ethanol <=> Acetaldehyde. Ethanol + NAD+ <=> Acetaldehyde + NADH + H+ (R00754, EC 1.1.1.1). Catalysed by S-(hydroxymethyl)glutathione dehydrogenase / alcohol dehydrogenase: Fdh.
D-Fructose <=> D-Fructose 1-phosphate. ATP + D-Fructose <=> ADP + D-Fructose 1-phosphate (R00866, EC 2.7.1.3). Catalysed by ketohexokinase: 100645568.
D-Fructose 1-phosphate <=> Glycerone phosphate. D-Fructose 1-phosphate <=> Glycerone phosphate + D-Glyceraldehyde (R02568, EC 4.1.2.13). Catalysed by fructose-bisphosphate aldolase, class I: 100644112, Ald1.
alpha-D-Glucose <=> beta-D-Glucose (R01602, EC 5.1.3.3). Catalysed by aldose 1-epimerase: 100643979, 100646429, 100648993.
D-Glucono-1,5-lactone <=> D-Gluconic acid. D-Glucono-1,5-lactone + H2O <=> D-Gluconic acid (R01519, EC 3.1.1.17). Catalysed by gluconolactonase: 100644382, 100644503.
beta-D-Glucose <=> beta-D-Glucose 6-phosphate. ATP + beta-D-Glucose <=> ADP + beta-D-Glucose 6-phosphate (R01600, EC 2.7.1.1). Catalysed by hexokinase: Hex-A (100644228), 100646701.
beta-D-Glucose <=> beta-D-Glucose 6-phosphate. beta-D-Glucose + ADP <=> beta-D-Glucose 6-phosphate + AMP (R09086, EC 2.7.1.147). Catalysed by ADP-dependent glucokinase: 100652288.
alpha-D-Glucose <=> alpha-D-Glucose 6-phosphate. ATP + alpha-D-Glucose <=> ADP + alpha-D-Glucose 6-phosphate (R01786, EC 2.7.1.1). Catalysed by hexokinase: Hex-A, 100646701.
alpha-D-Glucose <=> alpha-D-Glucose 6-phosphate. alpha-D-Glucose + ADP <=> alpha-D-Glucose 6-phosphate + AMP (R09085, EC 2.7.1.147). Catalysed by ADP-dependent glucokinase: 100652288.
D-Glucose 1-phosphate <=> alpha-D-Glucose 6-phosphate (R00959, EC 5.4.2.2). Catalysed by phosphoglucomutase: Pgm1 (100650132); phosphoglucomutase / phosphopentomutase: Pgm2a (100648849).
Butanoyl-CoA <=> Crotonoyl-CoA. Butanoyl-CoA + FAD <=> FADH2 + Crotonoyl-CoA (R01175, EC 1.3.8.1). Catalysed by butyryl-CoA dehydrogenase: Arc42 (100644786).
myo-Inositol <=> 2,4,6/3,5-Pentahydroxycyclohexanone. myo-Inositol + NAD+ <=> 2,4,6/3,5-Pentahydroxycyclohexanone + NADH + H+ (R01183, EC 1.1.1.18). Catalysed by myo-inositol 2-dehydrogenase / D-chiro-inositol 1-dehydrogenase: 100644470.
Benzoyl phosphate <=> Benzoate. Benzoyl phosphate + H2O <=> Benzoate + Orthophosphate (R01421, EC 3.6.1.7). Catalysed by acylphosphatase: 100648791, 100651394.
Pyridoxamine <=> Pyridoxal. Pyridoxamine + H2O + Oxygen <=> Pyridoxal + Ammonia + Hydrogen peroxide (R01710, EC 1.4.3.5). Catalysed by pyridoxamine 5'-phosphate oxidase: 100642845, 100643625.
Pyridoxine <=> Pyridoxal. Pyridoxine + Oxygen <=> Pyridoxal + Hydrogen peroxide (R01711, EC 1.4.3.5). Catalysed by pyridoxamine 5'-phosphate oxidase: 100642845, 100643625.
L-Threonine <=> Glycine. L-Threonine <=> Glycine + Acetaldehyde (R00751, EC 4.1.2.48). Catalysed by threonine aldolase: 100648853, 110119151.
(S)-Lactate <=> Pyruvate. (S)-Lactate + NAD+ <=> Pyruvate + NADH + H+ (R00703, EC 1.1.1.27). Catalysed by L-lactate dehydrogenase: 100649453, 100649579, 100649772, 100650323.
epsilon-Caprolactone <=> 6-Hydroxyhexanoic acid. epsilon-Caprolactone + H2O <=> 6-Hydroxyhexanoic acid (R03751, EC 3.1.1.17). Catalysed by gluconolactonase: 100644382, 100644503.
6-Hydroxyhexanoic acid <=> Adipate semialdehyde. 6-Hydroxyhexanoic acid + NADP+ <=> Adipate semialdehyde + NADPH + H+ (R05231, EC 1.1.1.2). Catalysed by alcohol dehydrogenase (NADP+): 100650978, 100651197.
3-Hydroxy-3-(4-methylpent-3-en-1-yl)glutaryl-CoA <=> 7-Methyl-3-oxo-6-octenoyl-CoA. 3-Hydroxy-3-(4-methylpent-3-en-1-yl)glutaryl-CoA <=> 7-Methyl-3-oxo-6-octenoyl-CoA + Acetate (R08090, EC 4.1.3.4). Catalysed by hydroxymethylglutaryl-CoA lyase: Hmgcl (100652174).
O-Phospho-L-serine <=> 3-Phosphonooxypyruvate. O-Phospho-L-serine + 2-Oxoglutarate <=> 3-Phosphonooxypyruvate + L-Glutamate (R04173, EC 2.6.1.52). Catalysed by phosphoserine aminotransferase: 100643567.
Chloroacetaldehyde <=> Chloroacetic acid. Chloroacetaldehyde + NAD+ + H2O <=> Chloroacetic acid + NADH + H+ (R05286, EC 1.2.1.3). Catalysed by aldehyde dehydrogenase (NAD+): Aldh, Aldh-III, 100648346.
trans-3-Chloro-2-propene-1-ol <=> trans-3-Chloroallyl aldehyde. trans-3-Chloro-2-propene-1-ol + NAD+ <=> trans-3-Chloroallyl aldehyde + NADH + H+ (R05233, EC 1.1.1.1). Catalysed by S-(hydroxymethyl)glutathione dehydrogenase / alcohol dehydrogenase: Fdh.
trans-3-Chloroallyl aldehyde <=> trans-3-Chloroacrylic acid. trans-3-Chloroallyl aldehyde + H2O <=> trans-3-Chloroacrylic acid + 2 H+ (R05237, EC 1.2.1.3). Catalysed by aldehyde dehydrogenase (NAD+): Aldh, Aldh-III, 100648346.
cis-3-Chloro-2-propene-1-ol <=> cis-3-Chloroallyl aldehyde. cis-3-Chloro-2-propene-1-ol + NAD+ <=> cis-3-Chloroallyl aldehyde + NADH + H+ (R05234, EC 1.1.1.1). Catalysed by S-(hydroxymethyl)glutathione dehydrogenase / alcohol dehydrogenase: Fdh.
cis-3-Chloroallyl aldehyde <=> cis-3-Chloroacrylic acid. cis-3-Chloroallyl aldehyde + H2O <=> cis-3-Chloroacrylic acid + 2 H+ (R05238, EC 1.2.1.3). Catalysed by aldehyde dehydrogenase (NAD+): Aldh, Aldh-III, 100648346.
Phenylacetaldehyde <=> Phenylacetic acid. Phenylacetaldehyde + NAD+ + H2O <=> Phenylacetic acid + NADH + H+ (R02536, EC 1.2.1.5). Catalysed by aldehyde dehydrogenase (NAD(P)+): Aldh-III.
Phenylacetaldehyde <=> Phenylacetic acid. Phenylacetaldehyde + NADP+ + H2O <=> Phenylacetic acid + NADPH + H+ (R02537, EC 1.2.1.5). Catalysed by aldehyde dehydrogenase (NAD(P)+): Aldh-III.
1-Hydroxymethylnaphthalene <=> 1-Naphthaldehyde. 1-Hydroxymethylnaphthalene + NAD+ <=> 1-Naphthaldehyde + NADH + H+ (R06917, EC 1.1.1.1). Catalysed by S-(hydroxymethyl)glutathione dehydrogenase / alcohol dehydrogenase: Fdh.
(2-Naphthyl)methanol <=> 2-Naphthaldehyde. (2-Naphthyl)methanol + NAD+ <=> 2-Naphthaldehyde + NADH + H+ (R06927, EC 1.1.1.1). Catalysed by S-(hydroxymethyl)glutathione dehydrogenase / alcohol dehydrogenase: Fdh.
L-Fuconate <=> 2-Dehydro-3-deoxy-L-fuconate. L-Fuconate <=> 2-Dehydro-3-deoxy-L-fuconate + H2O (R03688, EC 4.2.1.68). Catalysed by L-fuconate dehydratase: 100649629.
1D-chiro-Inositol <=> 1-Keto-D-chiro-inositol. 1D-chiro-Inositol + NAD+ <=> 1-Keto-D-chiro-inositol + NADH + H+ (R09951, EC 1.1.1.369). Catalysed by myo-inositol 2-dehydrogenase / D-chiro-inositol 1-dehydrogenase: 100644470.

[Other genes on the map]
Amacr (100644007): alpha-methylacyl-CoA racemase isoform X1 [K01796; EC 5.1.99.4]

The pathway described above: Microbial metabolism in diverse environments - Bombus terrestris (buff-tailed bumblebee)
KEGG pathway bter01120
Class: Pathway map

[Modules complete in this genome]
Pentose phosphate pathway (Pentose phosphate cycle) (M00004)
Pentose phosphate pathway, oxidative phase, glucose-6P => ribulose-5P (M00006)
Pentose phosphate pathway, non-oxidative phase, fructose-6P => ribose-5P (M00007)
